One subsystem of Lactobacillus rhamnosus L35 (Tjmoutinho/Lactobacillus), a genome-scale metabolic model of Lacticaseibacillus rhamnosus: 3 reactions and 2 genes.
The model file names no subsystems; reactions are grouped by the subsystem or pathway that their identifiers have in BiGG, VMH, KEGG or MetaCyc, so a group may be only a fragment of its pathway.

- L-Malate <-> H2O + Fumarate in the cytosol. (S)-malate hydro-lyase (fumarate-forming) (EC 4.2.1.2), encoded by 1390383_._3_._peg_._519.
- Lipoamide + 3-Carboxy-1-hydroxypropyl-ThPP <-> TPP + S-Succinyldihydrolipoamide in the cytosol. 3-Carboxy-1-hydroxypropyl-ThPP:lipoamde (EC 1.2.4.2), encoded by 1390383_._3_._peg_._1951.
- 2-Oxoglutarate + TPP + H+ -> CO2 + 3-Carboxy-1-hydroxypropyl-ThPP in the cytosol. 2-Oxoglutarate:Thiamin diphosphate 2-oxidoreductase(decarboxylating (EC 1.2.4.2), encoded by 1390383_._3_._peg_._1951.

Genes: 1390383_._3_._peg_._1951, 1390383_._3_._peg_._519

Subsystem: Citrate cycle (TCA cycle)